Tetrahydrobiopterin metabolism in Campylobacter upsaliensis JV21
Subsystem of AGORA 1.03 Campylobacter upsaliensis JV21, a genome-scale metabolic model of Campylobacter upsaliensis JV21. It holds 3 reactions and 3 genes.

- 6,7-dihydrobiopterin + H+ + NADH -> NAD+ + 5,6,7,8-tetrahydrobiopterin in the cytosol. 6, 7-Dihydropteridine Reductase (EC 1.5.1.34), encoded by 888826.3.peg.178 and 888826.3.peg.179.
- GTP + H2O -> 7,8-dihydroneopterin 3-triphosphate(4-) + Formate + H+ in the cytosol. GTP Cyclohydrolase I (EC 3.5.4.16), encoded by 888826.3.peg.958.
- 6,7-dihydrobiopterin + H+ + NADPH -> NADP+ + 5,6,7,8-tetrahydrobiopterin in the cytosol. NADPH:6, 7-Dihydropteridine Oxidoreductase Ec:1.5.1.34, encoded by 888826.3.peg.178 and 888826.3.peg.179.